One subsystem of AGORA2 Escherichia coli MS 145 7, a genome-scale metabolic model of Escherichia coli MS 145 7, version 2.01: 13 reactions and 11 genes.

1. ATP:Pantothenate 4-Phosphotransferase, EC 2.7.1.33
   ATP + pantetheine <-> ADP + H+ + Pantetheine 4-phosphate  (cytosol)
   Genes: 679204.3.4737_7.peg
   MetaNetX MNXR5843

2. Phosphopantetheine Adenylyltransferase (Ec 2.7.7.3)
   ATP + H+ + Pantetheine 4-phosphate -> Dephospho-CoA + Diphosphate  (cytosol)
   Genes: 679204.3.4689_15.peg
   MetaNetX MNXR4514

3. Dephospho Coenzyme A Kinase, EC 2.7.1.24
   ATP + Dephospho-CoA -> ADP + CoA + H+  (cytosol)
   Genes: 679204.3.3224_12.peg
   Rhea 18248; KEGG R00130; MetaNetX MNXR97762

4. 2 dehydropantoate formaldehyde lyase 3 methyl 2 oxobutanoate forming
   2-Dehydropantoate <-> 3-methyl-2-oxobutanoate + formaldehyde  (cytosol)
   Genes: HMPREF9348_RS02815
   MetaNetX MNXR7147

5. 3-methyl-2-oxobutanoate hydroxymethyltransferase, EC 2.1.2.11
   3-methyl-2-oxobutanoate + H2O + 5,10-Methylenetetrahydrofolate -> 2-Dehydropantoate + 5,6,7,8-Tetrahydrofolate  (cytosol)
   Genes: 679204.3.3433.peg
   MetaNetX MNXR3626

6. 2-dehydropantoate 2-reductase, EC 1.1.1.169
   2-Dehydropantoate + H+ + NADPH -> NADP+ + (R)-Pantoate  (cytosol)
   Genes: 679204.3.1981.peg

7. pantothenate synthase, EC 6.3.2.1
   beta-alanine + ATP + (R)-Pantoate -> AMP + H+ + (R)-Pantothenate + Diphosphate  (cytosol)
   Genes: 679204.3.3432.peg
   MetaNetX MNXR4088

8. Pantothenate Kinase, EC 2.7.1.33
   ATP + (R)-Pantothenate -> D-4-Phosphopantothenate + ADP + H+  (cytosol)
   Genes: 679204.3.4737_7.peg
   Rhea 16376; KEGG R03018; MetaNetX MNXR103050

9. Phosphopantothenate-Cysteine Ligase, EC 6.3.2.-, 6.3.2.5
   D-4-Phosphopantothenate + ATP + L-cysteine -> N-((R)-4-Phosphopantothenoyl)-L-cysteine + AMP + H+ + Diphosphate  (cytosol)
   Genes: HMPREF9348_RS03260
   Rhea 25159; KEGG R04230; MetaNetX MNXR103120

10. Phosphopantothenoylcysteine Decarboxylase, EC 4.1.1.36
   N-((R)-4-Phosphopantothenoyl)-L-cysteine + H+ -> CO2 + Pantetheine 4-phosphate  (cytosol)
   Genes: 679204.3.4684.peg
   Rhea 16796; KEGG R03269; MetaNetX MNXR103098

11. (R)-4-Phosphopantothenate:L-Cysteine Ligase Ec:6.3.2.5
   D-4-Phosphopantothenate + CTP + L-cysteine -> N-((R)-4-Phosphopantothenoyl)-L-cysteine + CMP + H+ + Diphosphate  (cytosol)
   Genes: 679204.3.4684.peg
   MetaNetX MNXR4400

12. acyl-carrier protein synthase, EC 2.7.8.7
   apoprotein + CoA -> acyl carrier protein + H+ + adenosine 3,5-bismonophosphate(4-)  (cytosol)
   Genes: HMPREF9348_RS17525
   MetaNetX MNXR81542

13. [acyl-carrier-protein] phosphodiesterase, EC 3.1.4.14
   acyl carrier protein + H2O -> apoprotein + H+ + Pantetheine 4-phosphate  (cytosol)
   Genes: HMPREF9348_RS15285
   MetaNetX MNXR81549

Subsystem: CoA synthesis